One subsystem of Faecalibacterium prausnitzii A2-165 (pvilaca/metabolicmodels), a genome-scale metabolic model of Faecalibacterium prausnitzii: 1 reaction.

Boundary reactions, boundary, both ways: Hg2+.

Subsystem: Mercury/Exchange